EMBL GEMs Halomonas pantelleriensis AAP: Lysine metabolism
Organism: Halomonas pantelleriensis AAP
16 reactions and 11 genes.
The model file names no subsystems; reactions are grouped by the subsystem or pathway that their identifiers have in BiGG, VMH, KEGG or MetaCyc, so a group may be only a fragment of its pathway.

1. Lysine oxygenase (LYSMO), EC 1.13.12.2
   L-Lysine + O2 -> CO2 + H+ + H2O + 5-Aminopentanamide  (cytosol)

2. APENTAMAH, EC 3.5.1.30
   H2O + 5-Aminopentanamide -> 5-Aminopentanoate + Ammonia  (cytosol)
   Genes: WP_089657632.1

3. 5-aminopentanoate:2-oxoglutarate aminotransferase (APTNAT), EC 2.6.1.48
   2-Oxoglutarate + 5-Aminopentanoate <-> L-Glutamate + 5-Oxopentanoate  (cytosol)
   Genes: WP_089657696.1

4. 2 aminoadipate transaminase (AATA), EC 2.6.1.39
   L-Glutamate + 2 Oxoadipate <-> 2-Oxoglutarate + L 2 Aminoadipate  (cytosol)

5. Glutarate-semialdehyde:NAD+ oxidoreductase (OXPTNDH), EC 1.2.1.20
   H2O + NAD+ + 5-Oxopentanoate -> 2 H+ + NADH + Glutarate  (cytosol)
   Genes: WP_076748693.1 or WP_089657478.1 or WP_089660356.1

6. Glutaryl-CoA synthetase (GLCOAS), EC 6.2.1.6
   ATP + CoA + Glutarate -> ADP + Phosphate + Glutaryl-CoA  (cytosol)
   Genes: WP_089657677.1

7. Glutaryl-CoA dehydrogenase (citosol) (GLUTCOADHc), EC 1.3.99.7
   FAD + H+ + Glutaryl-CoA -> Crotonoyl-CoA + CO2 + FADH2  (cytosol)
   Genes: WP_089658256.1

8. Lysine racemase (LYSRC), EC 5.1.1.9
   L-Lysine <-> D-Lysine  (cytosol)

9. D Lysinepyruvate aminotransferase (DLYSPYRAT)
   Pyruvate + D-Lysine <-> D-Alanine + 6-Amino-2-oxohexanoate  (cytosol)

10. PPD2CSPp spontaneous cyclization reaction (AOXHEXCYCL)
   6-Amino-2-oxohexanoate <-> H2O + Delta1-Piperideine-2-carboxylate  (cytosol)

11. L PipecolateNADP 2 oxidoreductase (1PPDCRc), EC 1.5.1.21
   H+ + NADPH + Delta1-Piperideine-2-carboxylate -> NADP+ + L-Pipecolate  (cytosol)

12. L Pipecolateoxygen 1 6 oxidoreductase (LPCOXc), EC 1.5.3.7
   O2 + L-Pipecolate -> H+ + Hydrogen peroxide + 2,3,4,5-Tetrahydropyridine-2-carboxylate  (cytosol)
   Genes: WP_089658288.1

13. AAPSAS (AADSACYCL), EC 1.2.1.31, 1.4.1.18
   H+ + H2O + 2,3,4,5-Tetrahydropyridine-2-carboxylate <-> L 2 Aminoadipate 6 semialdehyde  (cytosol)

14. L-aminoadipate-semialdehyde dehydrogenase (NADH) (AASAD3), EC 1.2.1.31
   H2O + NAD+ + L 2 Aminoadipate 6 semialdehyde -> 2 H+ + NADH + L 2 Aminoadipate  (cytosol)
   Genes: WP_089658290.1

15. 2 Oxoadipatelipoamde 2 oxidoreductase decarboxylating and acceptor succinylating (OXOADLR), EC 1.2.4.2
   H+ + 2 Oxoadipate + Lipoamide -> CO2 + S-Glutaryldihydrolipoamide  (cytosol)
   Genes: WP_089657674.1

16. Glutaryl CoAdihydrolipoamide S succinyltransferase (GLCOASYNT), EC 2.3.1.61
   CoA + S-Glutaryldihydrolipoamide -> Dihydrolipoamide + Glutaryl-CoA  (cytosol)
   Genes: WP_089657673.1

Genes: WP_089658290.1, WP_089657632.1, WP_089657696.1, WP_089657677.1, WP_089657673.1, WP_089658256.1, WP_089658288.1, WP_089657674.1, WP_076748693.1, WP_089657478.1, WP_089660356.1